gapfilled_cpd00042_c0 (C-CoMP-STC/GEM-mit1002): Pentose phosphate pathway
Organism: an organism or community that the file does not name
21 reactions and 14 genes.
The model file names no subsystems; reactions are grouped by the subsystem or pathway that their identifiers have in BiGG, VMH, KEGG or MetaCyc, so a group may be only a fragment of its pathway.

- ATP + D-Ribose -> ADP + H+ + ribose-5-phosphate in the cytosol. ATP:D-ribose 5-phosphotransferase (EC 2.7.1.15), encoded by 2885.
- ribose-5-phosphate <-> D-Ribulose5-phosphate in the cytosol. D-ribose-5-phosphate aldose-ketose-isomerase (EC 5.3.1.6), encoded by 2889.
- D-Ribulose5-phosphate <-> D-Xylulose5-phosphate in the cytosol. D-Ribulose-5-phosphate 3-epimerase (EC 5.1.3.1), encoded by 425.
- Glyceraldehyde3-phosphate + Sedoheptulose7-phosphate <-> ribose-5-phosphate + D-Xylulose5-phosphate in the cytosol. Sedoheptulose-7-phosphate:D-glyceraldehyde-3-phosphate glycolaldehyde transferase (EC 2.2.1.1), encoded by 839.
- ATP + ribose-5-phosphate <-> AMP + H+ + PRPP in the cytosol. ATP:D-ribose-5-phosphate diphosphotransferase (EC 2.7.6.1), encoded by 1447 or 1448.
- Ribose 1-phosphate <-> ribose-5-phosphate in the cytosol. D-Ribose 1,5-phosphomutase (EC 5.4.2.2, 5.4.2.7), no gene assigned.
- alpha-D-Ribose 5-phosphate <-> D-Ribulose5-phosphate in the cytosol. D-ribose-5-phosphate aldose-ketose-isomerase (EC 5.3.1.6), no gene assigned.
- Formaldehyde + D-Ribulose5-phosphate <-> D-arabino-6-Phospho-hex-3-ulose in the cytosol. D-arabino-hex-3-ulose-6-phosphate formaldehyde-lyase (D-ribulose-5-phosphate-forming) (EC 4.1.2.43), no gene assigned.
- D-arabino-6-Phospho-hex-3-ulose <-> 6-O-phosphonato-beta-D-fructofuranose in the cytosol. D-arabino-hex-3-ulose-6-phosphate isomerase (EC 5.3.1.27), no gene assigned.
- Glyceraldehyde3-phosphate + Sedoheptulose7-phosphate <-> D-Erythrose4-phosphate + 6-O-phosphonato-beta-D-fructofuranose in the cytosol. TRANSALDOL-RXN (EC 2.2.1.2), no gene assigned.
- Glyceraldehyde3-phosphate + Sedoheptulose7-phosphate <-> D-fructose-6-phosphate + D-Erythrose4-phosphate in the cytosol. sedoheptulose-7-phosphate:D-glyceraldehyde-3-phosphate glyceronetransferase (EC 2.2.1.2), encoded by 2976.
- ADP + H+ + deoxyribose-5-phosphate <-> ATP + Thyminose in the cytosol. Deoxyribokinase (EC 2.7.1.15), encoded by 2885.
- NADP + beta-D-Glucose 6-phosphate <-> NADPH + H+ + 6-phospho-D-glucono-1-5-lactone in the cytosol. beta-D-Glucose-6-phosphate:NADP+ 1-oxoreductase (EC 1.1.1.49), no gene assigned.
- H2O + 6-phospho-D-glucono-1-5-lactone -> H+ + 6-Phospho-D-gluconate in the cytosol. 6-Phospho-D-glucono-1,5-lactone lactonohydrolase (EC 3.1.1.31), encoded by 2323.
- 6-Phospho-D-gluconate -> H2O + 2-Keto-3-deoxy-6-phosphogluconate in the cytosol. 6-Phospho-D-gluconate hydro-lyase(2-dehydro-3-deoxy-6-phospho-D-gluconate-forming) (EC 4.2.1.12), encoded by 2322.
- 2-Keto-3-deoxy-6-phosphogluconate <-> Pyruvate + Glyceraldehyde3-phosphate in the cytosol. 2-dehydro-3-deoxy-D-gluconate-6-phosphate D-glyceraldehyde-3-phosphate-lyase (EC 4.1.2.-, 4.1.2.14), encoded by 2320 or 2349.
- NADP + 6-Phospho-D-gluconate -> NADPH + CO2 + D-Ribulose5-phosphate in the cytosol. 6-Phospho-D-gluconate:NADP+ 2-oxidoreductase (decarboxylating) (EC 1.1.1.351, 1.1.1.44), encoded by 2314.
- 6-Phospho-D-gluconate -> H2O + 2-Dehydro-3-deoxy-D-galactonate 6-phosphate in the cytosol. 6-Phospho-D-gluconate hydro-lyase(2-dehydro-3-deoxy-6-phospho-D-gluconate-forming) (EC 4.2.1.12), encoded by 2322.
- ATP + GLCN <-> ADP + H+ + 6-Phospho-D-gluconate in the cytosol. ATP:D-Gluconate 6-phosphotransferase (EC 2.7.1.12), no gene assigned.
- GLCN -> H2O + 2-keto-3-deoxygluconate in the cytosol. D-gluconate hydro-lyase (2-dehydro-3-deoxy-D-gluconate-forming) (EC 4.2.1.140, 4.2.1.39), no gene assigned.
- ATP + 2-keto-3-deoxygluconate -> ADP + H+ + 2-Keto-3-deoxy-6-phosphogluconate in the cytosol. ATP:2-dehydro-3-deoxy-D-gluconate 6-phosphotransferase (EC 2.7.1.178, 2.7.1.45), encoded by 3194 or 2350.

Genes: 2320, 2349, 2889, 2885, 2322, 3194, 2350, 425, 2323, 2976, 1447, 1448, 2314, 839